# Biosynthesis of secondary metabolites - Coturnix japonica (Japanese quail) (part 3 of 3)
KEGG pathway cjo01110
Organism: Coturnix japonica (Japanese quail) (Eukaryotes > Animals > Birds > Galliformes)
Genes are placed on KEGG's reference pathway by orthology. The organism may not use every step.

Further reactions
* Glutaryl-CoA <=> Crotonoyl-CoA. Glutaryl-CoA + Electron-transferring flavoprotein <=> Crotonoyl-CoA + Reduced electron-transferring flavoprotein + CO2 (R02488, EC 1.3.8.6). Catalysed by glutaryl-CoA dehydrogenase: GCDH (107307158).
* L-2-Aminoadipate 6-semialdehyde <=> N6-(L-1,3-Dicarboxypropyl)-L-lysine. N6-(L-1,3-Dicarboxypropyl)-L-lysine + NAD+ + H2O <=> L-Glutamate + L-2-Aminoadipate 6-semialdehyde + NADH + H+ (R02313, EC 1.5.1.9). Catalysed by alpha-aminoadipic semialdehyde synthase: AASS (107308784).
* N6-(L-1,3-Dicarboxypropyl)-L-lysine <=> L-Lysine. N6-(L-1,3-Dicarboxypropyl)-L-lysine + NADP+ + H2O <=> L-Lysine + 2-Oxoglutarate + NADPH + H+ (R00716, EC 1.5.1.8). Catalysed by alpha-aminoadipic semialdehyde synthase: AASS.
* L-2-Aminoadipate <=> L-2-Aminoadipate 6-semialdehyde. L-2-Aminoadipate 6-semialdehyde + NAD+ + H2O <=> L-2-Aminoadipate + NADH + H+ (R03102, EC 1.2.1.31). Catalysed by aldehyde dehydrogenase family 7 member A1: ALDH7A1.
* L-2-Aminoadipate <=> L-2-Aminoadipate 6-semialdehyde. L-2-Aminoadipate 6-semialdehyde + NADP+ + H2O <=> L-2-Aminoadipate + NADPH + H+ (R03103, EC 1.2.1.31). Catalysed by aldehyde dehydrogenase family 7 member A1: ALDH7A1.
* Cephalosporin C <=> (7R)-7-(5-Carboxy-5-oxopentanoyl)aminocephalosporinate. Cephalosporin C + H2O + Oxygen <=> (7R)-7-(5-Carboxy-5-oxopentanoyl)aminocephalosporinate + Ammonia + Hydrogen peroxide (R07400, EC 1.4.3.3). Catalysed by D-amino-acid oxidase: DAO (107321301).
* S-Adenosyl-L-methionine <=> S-Adenosylmethioninamine. S-Adenosyl-L-methionine + H+ <=> S-Adenosylmethioninamine + CO2 (R00178, EC 4.1.1.50). Catalysed by S-adenosylmethionine decarboxylase: AMD1 (107311788).
* L-Arginine <=> Urea + L-Ornithine. L-Arginine + H2O <=> L-Ornithine + Urea (R00551, EC 3.5.3.1). Catalysed by arginase: ARG2 (107314930).
* L-Arginine <=> L-Citrulline. 2 L-Arginine + 4 Oxygen + 3 NADPH + 3 H+ <=> 2 Nitric oxide + 2 L-Citrulline + 3 NADP+ + 4 H2O (R00557, EC 1.14.13.39). Catalysed by nitric-oxide synthase, brain: NOS1 (107321466); nitric-oxide synthase, inducible: NOS2 (107322733); nitric-oxide synthase, endothelial: NOS3 (107308662).
* L-Arginine <=> Agmatine. L-Arginine <=> Agmatine + CO2 (R00566, EC 4.1.1.19). Catalysed by arginine decarboxylase: AZIN2 (107323960).
* Propanoyl-CoA <=> (S)-Methylmalonyl-CoA. ATP + Propanoyl-CoA + HCO3- <=> ADP + Orthophosphate + (S)-Methylmalonyl-CoA (R01859, EC 6.4.1.3). Catalysed by propionyl-CoA carboxylase alpha subunit: PCCA (107307977); propionyl-CoA carboxylase beta subunit: PCCB (107317853).
* Isocitrate <=> 2-Oxoglutarate. Isocitrate + NAD+ <=> 2-Oxoglutarate + CO2 + NADH + H+ (R00709, EC 1.1.1.41). Catalysed by isocitrate dehydrogenase (NAD+): IDH3B (107306828), IDH3G (107307385), IDH3A (107318544).
* Isocitrate <=> Oxalosuccinate. Isocitrate + NADP+ <=> Oxalosuccinate + NADPH + H+ (R01899, EC 1.1.1.42). Catalysed by isocitrate dehydrogenase: IDH1 (107316594), IDH2 (107318955).
* Oxalosuccinate <=> 2-Oxoglutarate. Oxalosuccinate <=> 2-Oxoglutarate + CO2 (R00268, EC 1.1.1.42). Catalysed by isocitrate dehydrogenase: IDH1, IDH2.
* (S)-Malate <=> Fumarate. (S)-Malate <=> Fumarate + H2O (R01082, EC 4.2.1.2). Catalysed by fumarate hydratase, class II: FH (107309456).
* D-Glucose 1-phosphate <=> alpha-D-Glucose 6-phosphate (R00959, EC 5.4.2.2). Catalysed by phosphoglucomutase: PGM1 (107317740); phosphoglucomutase / phosphopentomutase: PGM2 (107313826).
* alpha-D-Glucose 6-phosphate <=> beta-D-Glucose 6-phosphate (R02739, EC 5.3.1.9). Catalysed by glucose-6-phosphate isomerase: GPI (107319333).
* beta-D-Glucose 6-phosphate <=> D-Glucono-1,5-lactone 6-phosphate. beta-D-Glucose 6-phosphate + NADP+ <=> D-Glucono-1,5-lactone 6-phosphate + NADPH + H+ (R02736, EC 1.1.1.363, 1.1.1.49). Catalysed by hexose-6-phosphate dehydrogenase: H6PD (107323555).
* D-Glucono-1,5-lactone 6-phosphate <=> 6-Phospho-D-gluconate. D-Glucono-1,5-lactone 6-phosphate + H2O <=> 6-Phospho-D-gluconate (R02035, EC 3.1.1.31). Catalysed by 6-phosphogluconolactonase: PGLS (107307017); hexose-6-phosphate dehydrogenase: H6PD.
* 6-Phospho-D-gluconate <=> D-Ribulose 5-phosphate. 6-Phospho-D-gluconate + NADP+ <=> D-Ribulose 5-phosphate + CO2 + NADPH + H+ (R01528, EC 1.1.1.44). Catalysed by 6-phosphogluconate dehydrogenase: PGD (107323383).
* 6-Phospho-D-gluconate <=> D-Ribulose 5-phosphate. 6-Phospho-D-gluconate + NAD+ <=> D-Ribulose 5-phosphate + CO2 + NADH + H+ (R10221, EC 1.1.1.343). Catalysed by 6-phosphogluconate dehydrogenase: PGD.
* alpha-D-Glucose 6-phosphate <=> beta-D-Fructose 6-phosphate (R02740, EC 5.3.1.9). Catalysed by glucose-6-phosphate isomerase: GPI.
* alpha-D-Glucose 6-phosphate <=> D-Fructose 6-phosphate (R13199, EC 5.3.1.9). Catalysed by glucose-6-phosphate isomerase: GPI.
* D-Glucose 1-phosphate <=> D-Glucose 6-phosphate (R08639, EC 5.4.2.2). Catalysed by phosphoglucomutase: PGM1.
* D-Glucose 6-phosphate <=> D-Glucose. ATP + D-Glucose <=> ADP + D-Glucose 6-phosphate (R00299, EC 2.7.1.1, 2.7.1.2). Catalysed by hexokinase: HK1 (107315732), 107315745, HK3 (107320403), 107323647; glucokinase: GCK (107323664).
* D-Glucono-1,5-lactone <=> D-Gluconic acid. D-Glucono-1,5-lactone + H2O <=> D-Gluconic acid (R01519, EC 3.1.1.17). Catalysed by gluconolactonase: 107307715, 107307805.
* D-Gluconic acid <=> 6-Phospho-D-gluconate. ATP + D-Gluconic acid <=> ADP + 6-Phospho-D-gluconate (R01737, EC 2.7.1.12). Catalysed by gluconokinase: IDNK (107306252).
* D-Glucose 6-phosphate <=> D-Glucose. D-Glucose 6-phosphate + H2O <=> D-Glucose + Orthophosphate (R00303, EC 3.1.3.9). Catalysed by glucose-6-phosphatase: G6PC2 (107316743), G6PC3 (107325229), G6PC1 (107325302).
* D-Glucose 6-phosphate <=> D-Fructose 6-phosphate (R00771, EC 5.3.1.9). Catalysed by glucose-6-phosphate isomerase: GPI.
* D-Glucose 6-phosphate <=> 1D-myo-Inositol 3-phosphate (R07324, EC 5.5.1.4). Catalysed by myo-inositol-1-phosphate synthase: ISYNA1 (107325563).
* 1D-myo-Inositol 3-phosphate <=> myo-Inositol. 1D-myo-Inositol 3-phosphate + H2O <=> myo-Inositol + Orthophosphate (R01187, EC 3.1.3.25). Catalysed by myo-inositol-1(or 4)-monophosphatase: IMPA2 (107310003), IMPA1 (107310314).
* Starch <=> D-Glucose 1-phosphate. Starch + Orthophosphate <=> Amylose + D-Glucose 1-phosphate (R02111, EC 2.4.1.1). Catalysed by glycogen phosphorylase: PYGM (107307130), 107310736, PYGL (107315529); glycogen debranching enzyme: AGL (107317427).
* Starch <=> Maltose + Dextrin. Starch <=> Dextrin + Maltose (R02112, EC 3.2.1.1). Catalysed by alpha-amylase: 107317186, 107317338.
* Maltodextrin <=> Maltose. Maltodextrin + H2O <=> Maltose (R11262, EC 3.2.1.1). Catalysed by alpha-amylase: 107317186, 107317338.
* Succinate <=> Succinyl-CoA. GTP + Succinate + CoA <=> GDP + Orthophosphate + Succinyl-CoA (R00432, EC 6.2.1.4). Catalysed by succinyl-CoA synthetase alpha subunit: SUCLG1 (107313995); succinyl-CoA synthetase beta subunit: SUCLA2 (107308146), SUCLG2 (107319958).
* Succinate <=> Succinyl-CoA. ITP + Succinate + CoA <=> IDP + Orthophosphate + Succinyl-CoA (R00727, EC 6.2.1.4). Catalysed by succinyl-CoA synthetase alpha subunit: SUCLG1; succinyl-CoA synthetase beta subunit: SUCLA2, SUCLG2.
* Succinate <=> Fumarate. Quinone + Succinate <=> Hydroquinone + Fumarate (R02164, EC 1.3.5.1). Catalysed by succinate dehydrogenase (ubiquinone) flavoprotein subunit: SDHA (107309446); succinate dehydrogenase (ubiquinone) iron-sulfur subunit: SDHB (107323469); succinate dehydrogenase (ubiquinone) cytochrome b560 subunit: SDHC (107307598); succinate dehydrogenase (ubiquinone) membrane anchor subunit: SDHD (107324125).
* L-Threonine <=> Glycine. L-Threonine <=> Glycine + Acetaldehyde (R00751, EC 4.1.2.48). Catalysed by threonine aldolase: 107322131.
* L-Threonine <=> 2-Oxobutanoate. L-Threonine <=> 2-Oxobutanoate + Ammonia (R00996, EC 4.3.1.19). Catalysed by threonine dehydratase: 107315602; L-serine/L-threonine ammonia-lyase: SDSL.
* Fe-coproporphyrin III <=> Coproporphyrin III. Fe-coproporphyrin III + 2 H+ <=> Coproporphyrin III + Fe2+ (R11329, EC 4.99.1.9). Catalysed by protoporphyrin/coproporphyrin ferrochelatase: FECH.
* Aminofructose 6-phosphate <=> Iminoerythrose 4-phosphate. Aminofructose 6-phosphate + D-Ribose 5-phosphate <=> Iminoerythrose 4-phosphate + Sedoheptulose 7-phosphate (R06590, EC 2.2.1.1). Catalysed by transketolase: TKT.
* Cadaverine <=> 5-Aminopentanal. Cadaverine + H2O + Oxygen <=> 5-Aminopentanal + Ammonia + Hydrogen peroxide (R06740, EC 1.4.3.21). Catalysed by primary-amine oxidase: 107325298, AOC2.
* AMP <=> ADP. ADP + H2O <=> AMP + Orthophosphate (R00122, EC 3.6.1.5). Catalysed by apyrase: ENTPD3, ENTPD1, 107321667, 107321669, 107321671.
* AMP <=> ADP. ATP + AMP <=> 2 ADP (R00127, EC 2.7.4.3). Catalysed by adenylate kinase: AK5 (107317486), AK4 (107317768), AK8 (107321824), AK1 (107321919), AK2 (107323961); adenylate kinase: AK6 (107306537); adenylate/nucleoside-diphosphate kinase: 107311846.
* AMP <=> IMP. AMP + H2O <=> IMP + Ammonia (R00181, EC 3.5.4.6). Catalysed by AMP deaminase: AMPD3 (107314602), AMPD2 (107324753), AMPD1 (107324813).
* IMP <=> 1-(5'-Phosphoribosyl)-5-formamido-4-imidazolecarboxamide. IMP + H2O <=> 1-(5'-Phosphoribosyl)-5-formamido-4-imidazolecarboxamide (R01127, EC 3.5.4.10). Catalysed by phosphoribosylaminoimidazolecarboxamide formyltransferase / IMP cyclohydrolase: ATIC (107316472).
* IMP <=> Xanthosine 5'-phosphate. IMP + NAD+ + H2O <=> Xanthosine 5'-phosphate + NADH + H+ (R01130, EC 1.1.1.205). Catalysed by IMP dehydrogenase: IMPDH2 (107319829).
* Xanthosine 5'-phosphate <=> Xanthine. Xanthosine 5'-phosphate + Diphosphate <=> Xanthine + 5-Phospho-alpha-D-ribose 1-diphosphate (R02142, EC 2.4.2.8). Catalysed by hypoxanthine phosphoribosyltransferase: HPRT1 (107312700), 107319417.
* Xanthosine 5'-phosphate <=> Xanthosine. Xanthosine 5'-phosphate + H2O <=> Xanthosine + Orthophosphate (R02719, EC 3.1.3.5). Catalysed by 5'-nucleotidase: NT5C1B (107312292), 107314558, NT5C2 (107315966), NT5M (107320598), 107323638, NT5C1A (107324057); 5'-nucleotidase: NT5E (107311951).
* Xanthosine <=> Xanthine. Xanthosine + Orthophosphate <=> Xanthine + alpha-D-Ribose 1-phosphate (R02297, EC 2.4.2.1). Catalysed by purine-nucleoside phosphorylase: PNP (107319189).
* AMP <=> ADP. Nucleoside triphosphate + AMP <=> NDP + ADP (R00333, EC 2.7.4.10). Catalysed by nucleoside-triphosphate--adenylate kinase: AK3 (107306088).
* L-Asparagine <=> L-Aspartate. L-Asparagine + H2O <=> L-Aspartate + Ammonia (R00485, EC 3.5.1.1). Catalysed by L-asparaginase / beta-aspartyl-peptidase: ASRGL1 (107312064).
* Sulfate <=> Adenylyl sulfate. ATP + Sulfate <=> Diphosphate + Adenylyl sulfate (R00529, EC 2.7.7.4). Catalysed by 3'-phosphoadenosine 5'-phosphosulfate synthase: PAPSS1 (107313261), PAPSS2 (107315616).
* L-Asparagine <=> L-Aspartate. ATP + L-Aspartate + L-Glutamine + H2O <=> AMP + Diphosphate + L-Asparagine + L-Glutamate (R00578, EC 6.3.5.4). Catalysed by asparagine synthase (glutamine-hydrolysing): ASNS (107309128).
* N-Acetylornithine <=> L-Ornithine. N-Acetylornithine + H2O <=> Acetate + L-Ornithine (R00669, EC 3.5.1.14). Catalysed by aminoacylase: ACY1 (107319637).
* (S)-Lactate <=> Pyruvate. (S)-Lactate + NAD+ <=> Pyruvate + NADH + H+ (R00703, EC 1.1.1.27). Catalysed by L-lactate dehydrogenase: 107314688, LDHB (107317015).
* Ethanol <=> Acetaldehyde. Ethanol + NADP+ <=> Acetaldehyde + NADPH + H+ (R00746, EC 1.1.1.2). Catalysed by alcohol dehydrogenase (NADP+): AKR1A1 (107317439).
* Ethanol <=> Acetaldehyde. Ethanol + NAD+ <=> Acetaldehyde + NADH + H+ (R00754, EC 1.1.1.1). Catalysed by S-(hydroxymethyl)glutathione dehydrogenase / alcohol dehydrogenase: 107313656; alcohol dehydrogenase 1/7: 107313657, 107313658.
* 5-Phosphoribosylamine <=> 5-Phospho-alpha-D-ribose 1-diphosphate. 5-Phosphoribosylamine + Diphosphate + L-Glutamate <=> L-Glutamine + 5-Phospho-alpha-D-ribose 1-diphosphate + H2O (R01072, EC 2.4.2.14). Catalysed by amidophosphoribosyltransferase: PPAT (107313719).
* L-Leucine <=> 4-Methyl-2-oxopentanoate. L-Leucine + 2-Oxoglutarate <=> 4-Methyl-2-oxopentanoate + L-Glutamate (R01090, EC 2.6.1.42). Catalysed by branched-chain amino acid aminotransferase: 107307233, BCAT1.
* Butanoyl-CoA <=> Crotonoyl-CoA. Butanoyl-CoA + FAD <=> FADH2 + Crotonoyl-CoA (R01175, EC 1.3.3.6, 1.3.8.1, 1.3.8.7). Catalysed by acyl-CoA oxidase: ACOX3, ACOX1; butyryl-CoA dehydrogenase: ACADS (107321246); acyl-CoA dehydrogenase: ACADM (107307389); short-chain 2-methylacyl-CoA dehydrogenase: ACADSB (107316256).
* alpha-D-Glucose <=> beta-D-Glucose (R01602, EC 5.1.3.3). Catalysed by aldose 1-epimerase: GALM (107310968).
* beta-D-Glucose <=> beta-D-Glucose 6-phosphate. ATP + beta-D-Glucose <=> ADP + beta-D-Glucose 6-phosphate (R01600, EC 2.7.1.1, 2.7.1.2). Catalysed by hexokinase: HK1, 107315745, HK3, 107323647; glucokinase: GCK.
* beta-D-Glucose <=> beta-D-Glucose 6-phosphate. beta-D-Glucose + ADP <=> beta-D-Glucose 6-phosphate + AMP (R09086, EC 2.7.1.147). Catalysed by ADP-dependent glucokinase: ADPGK (107318502).
* alpha-D-Glucose <=> alpha-D-Glucose 6-phosphate. ATP + alpha-D-Glucose <=> ADP + alpha-D-Glucose 6-phosphate (R01786, EC 2.7.1.1, 2.7.1.2). Catalysed by hexokinase: HK1, 107315745, HK3, 107323647; glucokinase: GCK.
* (S)-3-Hydroxybutanoyl-CoA <=> Acetoacetyl-CoA. (S)-3-Hydroxybutanoyl-CoA + NAD+ <=> Acetoacetyl-CoA + NADH + H+ (R01975, EC 1.1.1.35). Catalysed by 3-hydroxyacyl-CoA dehydrogenase: HADH (107313259); enoyl-CoA hydratase / 3-hydroxyacyl-CoA dehydrogenase / 3,2-trans-enoyl-CoA isomerase: EHHADH (107317934).
* 2-Hexaprenyl-3-methyl-5-hydroxy-6-methoxy-1,4-benzoquinone <=> Ubiquinone-6. 2-Hexaprenyl-3-methyl-5-hydroxy-6-methoxy-1,4-benzoquinone + S-Adenosyl-L-methionine <=> Ubiquinone-6 + S-Adenosyl-L-homocysteine (R02175, EC 2.1.1.64). Catalysed by polyprenyldihydroxybenzoate methyltransferase / 3-demethylubiquinol 3-O-methyltransferase: COQ3.
* Bilirubin <=> Bilirubin beta-diglucuronide. 2 UDP-glucuronate + Bilirubin <=> 2 UDP + Bilirubin beta-diglucuronide (R02389, EC 2.4.1.17). Catalysed by glucuronosyltransferase: 107313444, 107316373.
* Bilirubin beta-diglucuronide <=> D-Urobilinogen. Bilirubin beta-diglucuronide + 2 H2O + 3 Reduced acceptor <=> D-Urobilinogen + 2 D-Glucuronate + 3 Acceptor (R04979, EC 3.2.1.31). Catalysed by beta-glucuronidase: GUSB (107322442).
* Bilirubin <=> Biliverdin. Bilirubin + NAD+ <=> Biliverdin + NADH + H+ (R02391, EC 1.3.1.24). Catalysed by biliverdin reductase: BLVRA (107309812).
* Bilirubin <=> Biliverdin. Bilirubin + NADP+ <=> Biliverdin + NADPH + H+ (R02393, EC 1.3.1.24). Catalysed by biliverdin reductase: BLVRA.
* Prunasin <=> Mandelonitrile. Prunasin + H2O <=> Mandelonitrile + D-Glucose (R02558, EC 3.2.1.21). Catalysed by beta-glucosidase: 107323912.
* Long-chain acyl-CoA <=> Long-chain fatty acid. Long-chain acyl-CoA + H2O <=> Long-chain fatty acid + CoA (R09450, EC 3.1.2.2). Catalysed by acyl-coenzyme A thioesterase 1/2/4: 107314827, 107314866, 107314868, 107314870; acyl-coenzyme A thioesterase THEM4: 107324587; acyl-coenzyme A thioesterase 7: ACOT7 (107323462).
* Long-chain acyl-CoA <=> Long-chain alcohol. Long-chain acyl-CoA + 2 NADPH + 2 H+ <=> Long-chain alcohol + 2 NADP+ + CoA (R10104, EC 1.2.1.84). Catalysed by alcohol-forming fatty acyl-CoA reductase: FAR1 (107314579), FAR2 (107317961).
* Prunasin <=> Amygdalin. Prunasin + D-Glucose <=> Amygdalin + H2O (R02985, EC 3.2.1.21). Catalysed by beta-glucosidase: 107323912.
* (S)-3-Hydroxybutanoyl-CoA <=> Crotonoyl-CoA. (S)-3-Hydroxybutanoyl-CoA <=> Crotonoyl-CoA + H2O (R03026, EC 4.2.1.17). Catalysed by enoyl-CoA hydratase: ECHS1 (107315631); enoyl-CoA hydratase / 3-hydroxyacyl-CoA dehydrogenase / 3,2-trans-enoyl-CoA isomerase: EHHADH; enoyl-CoA hydratase / long-chain 3-hydroxyacyl-CoA dehydrogenase: HADHA (107312378).
* (S)-2-Methylbutanoyl-CoA <=> 2-Methylbut-2-enoyl-CoA. (S)-2-Methylbutanoyl-CoA + Acceptor <=> 2-Methylbut-2-enoyl-CoA + Reduced acceptor (R03172, EC 1.3.8.1, 1.3.8.5, 1.3.8.7). Catalysed by butyryl-CoA dehydrogenase: ACADS; acyl-CoA dehydrogenase: ACADM; short-chain 2-methylacyl-CoA dehydrogenase: ACADSB.
* Links (S)-2-Methylbutanoyl-CoA and CoA. (S)-2-Methylbutanoyl-CoA + Enzyme N6-(dihydrolipoyl)lysine <=> CoA + [Dihydrolipoyllysine-residue (2-methylpropanoyl)transferase] S-(2-methylbutanoyl)dihydrolipoyllysine (R03174, EC 2.3.1.168). Catalysed by 2-oxoisovalerate dehydrogenase E2 component (dihydrolipoyl transacylase): DBT (107317454).
* Lathosterol <=> 5alpha-Cholest-8-en-3beta-ol (R03353, EC 5.3.3.5). Catalysed by cholestenol Delta-isomerase: EBP.
* Calcidiol <=> Vitamin D3. Calcidiol + [Oxidized NADPH---hemoprotein reductase] + H2O <=> Vitamin D3 + [Reduced NADPH---hemoprotein reductase] + Oxygen (R03611, EC 1.14.14.24). Catalysed by vitamin D 25-hydroxylase: CYP2R1 (107314632).
* 5-Phosphoribosylamine <=> 5'-Phosphoribosylglycinamide. ATP + 5-Phosphoribosylamine + Glycine <=> ADP + Orthophosphate + 5'-Phosphoribosylglycinamide (R04144, EC 6.3.4.13). Catalysed by phosphoribosylamine--glycine ligase / phosphoribosylglycinamide formyltransferase / phosphoribosylformylglycinamidine cyclo-ligase: 107322963, GART (107322977).
* 5'-Phosphoribosylglycinamide <=> 5'-Phosphoribosyl-N-formylglycinamide. 10-Formyltetrahydrofolate + 5'-Phosphoribosylglycinamide <=> Tetrahydrofolate + 5'-Phosphoribosyl-N-formylglycinamide (R04325, EC 2.1.2.2). Catalysed by phosphoribosylamine--glycine ligase / phosphoribosylglycinamide formyltransferase / phosphoribosylformylglycinamidine cyclo-ligase: 107322963, GART.
* 2-(Formamido)-N1-(5'-phosphoribosyl)acetamidine <=> Aminoimidazole ribotide. ATP + 2-(Formamido)-N1-(5'-phosphoribosyl)acetamidine <=> ADP + Orthophosphate + Aminoimidazole ribotide (R04208, EC 6.3.3.1). Catalysed by phosphoribosylamine--glycine ligase / phosphoribosylglycinamide formyltransferase / phosphoribosylformylglycinamidine cyclo-ligase: 107322963, GART.
* 1-(5-Phospho-D-ribosyl)-5-amino-4-imidazolecarboxylate <=> Aminoimidazole ribotide. 1-(5-Phospho-D-ribosyl)-5-amino-4-imidazolecarboxylate <=> Aminoimidazole ribotide + CO2 (R04209, EC 4.1.1.21). Catalysed by phosphoribosylaminoimidazole carboxylase / phosphoribosylaminoimidazole-succinocarboxamide synthase: PAICS (107313717), PAICS (116653347).
* 1-(5-Phospho-D-ribosyl)-5-amino-4-imidazolecarboxylate <=> 1-(5'-Phosphoribosyl)-5-amino-4-(N-succinocarboxamide)-imidazole. ATP + 1-(5-Phospho-D-ribosyl)-5-amino-4-imidazolecarboxylate + L-Aspartate <=> ADP + Orthophosphate + 1-(5'-Phosphoribosyl)-5-amino-4-(N-succinocarboxamide)-imidazole (R04591, EC 6.3.2.6). Catalysed by phosphoribosylaminoimidazole carboxylase / phosphoribosylaminoimidazole-succinocarboxamide synthase: PAICS.
* 1-(5'-Phosphoribosyl)-5-amino-4-(N-succinocarboxamide)-imidazole <=> 1-(5'-Phosphoribosyl)-5-amino-4-imidazolecarboxamide. 1-(5'-Phosphoribosyl)-5-amino-4-(N-succinocarboxamide)-imidazole <=> Fumarate + 1-(5'-Phosphoribosyl)-5-amino-4-imidazolecarboxamide (R04559, EC 4.3.2.2). Catalysed by adenylosuccinate lyase: ADSL (107312873).
* 1-(5'-Phosphoribosyl)-5-amino-4-imidazolecarboxamide <=> 1-(5'-Phosphoribosyl)-5-formamido-4-imidazolecarboxamide. 10-Formyltetrahydrofolate + 1-(5'-Phosphoribosyl)-5-amino-4-imidazolecarboxamide <=> Tetrahydrofolate + 1-(5'-Phosphoribosyl)-5-formamido-4-imidazolecarboxamide (R04560, EC 2.1.2.3). Catalysed by phosphoribosylaminoimidazolecarboxamide formyltransferase / IMP cyclohydrolase: ATIC.
* (2S,3S)-3-Hydroxy-2-methylbutanoyl-CoA <=> 2-Methylacetoacetyl-CoA. (2S,3S)-3-Hydroxy-2-methylbutanoyl-CoA + NAD+ <=> 2-Methylacetoacetyl-CoA + NADH + H+ (R04203, EC 1.1.1.35). Catalysed by 3-hydroxyacyl-CoA dehydrogenase: HADH; enoyl-CoA hydratase / 3-hydroxyacyl-CoA dehydrogenase / 3,2-trans-enoyl-CoA isomerase: EHHADH.
* (2S,3S)-3-Hydroxy-2-methylbutanoyl-CoA <=> 2-Methylbut-2-enoyl-CoA. (2S,3S)-3-Hydroxy-2-methylbutanoyl-CoA <=> 2-Methylbut-2-enoyl-CoA + H2O (R04204, EC 4.2.1.17). Catalysed by enoyl-CoA hydratase: ECHS1; enoyl-CoA hydratase / 3-hydroxyacyl-CoA dehydrogenase / 3,2-trans-enoyl-CoA isomerase: EHHADH; enoyl-CoA hydratase / long-chain 3-hydroxyacyl-CoA dehydrogenase: HADHA.
* Lathosterol <=> 7-Dehydrocholesterol. Lathosterol + 2 Ferrocytochrome b5 + Oxygen + 2 H+ <=> 7-Dehydrocholesterol + 2 Ferricytochrome b5 + 2 H2O (R07215, EC 1.14.19.20). Catalysed by Delta7-sterol 5-desaturase: SC5D.
* 1,7-Dimethylxanthine <=> 5-Acetylamino-6-formylamino-3-methyluracil (R07940, EC 2.3.1.5). Catalysed by arylamine N-acetyltransferase: 107319387, 107319388, 107319389.
* 1,7-Dimethylxanthine <=> 1,7-Dimethyluric acid. 1,7-Dimethylxanthine + Oxygen + H2O <=> 1,7-Dimethyluric acid + Hydrogen peroxide (R07977, EC 1.17.3.2). Catalysed by xanthine dehydrogenase/oxidase: XDH (107310773).
* alpha-D-Glucose <=> alpha-D-Glucose 6-phosphate. alpha-D-Glucose + ADP <=> alpha-D-Glucose 6-phosphate + AMP (R09085, EC 2.7.1.147). Catalysed by ADP-dependent glucokinase: ADPGK.
* Very-long-chain (3R)-3-hydroxyacyl-CoA <=> Very-long-chain 3-oxoacyl-CoA. Very-long-chain (3R)-3-hydroxyacyl-CoA + NADP+ <=> Very-long-chain 3-oxoacyl-CoA + NADPH + H+ (R10826, EC 1.1.1.330). Catalysed by 17beta-estradiol 17-dehydrogenase / very-long-chain 3-oxoacyl-CoA reductase: HSD17B12 (107314810).
* Very-long-chain (3R)-3-hydroxyacyl-CoA <=> Very-long-chain trans-2,3-dehydroacyl-CoA. Very-long-chain (3R)-3-hydroxyacyl-CoA <=> Very-long-chain trans-2,3-dehydroacyl-CoA + H2O (R10827, EC 4.2.1.134). Catalysed by very-long-chain (3R)-3-hydroxyacyl-CoA dehydratase: HACD4 (107306178), HACD1 (107309029), HACD2 (107316814), HACD3 (107318903).
* Very-long-chain trans-2,3-dehydroacyl-CoA <=> Very-long-chain acyl-CoA. Very-long-chain acyl-CoA + NADP+ <=> Very-long-chain trans-2,3-dehydroacyl-CoA + NADPH + H+ (R10828, EC 1.3.1.93). Catalysed by very-long-chain enoyl-CoA reductase: TECR (107317393).
* UDP-glucose <=> D-Glucose 1-phosphate. UDP-glucose + H2O <=> UMP + D-Glucose 1-phosphate (R00287, EC 3.6.1.9). Catalysed by ectonucleotide pyrophosphatase/phosphodiesterase family member 1/3: ENPP3 (107311729), ENPP1 (107311741).
* UDP-glucose <=> D-Glucose 1-phosphate. UTP + D-Glucose 1-phosphate <=> Diphosphate + UDP-glucose (R00289, EC 2.7.7.9). Catalysed by UTP--glucose-1-phosphate uridylyltransferase: UGP2 (107310694).
* UDP-glucose <=> Amylose. UDP-glucose + Amylose <=> UDP + Amylose (R00292, EC 2.4.1.11). Catalysed by glycogen synthase: GYS2 (107316995); glycogenin: GYG2 (107305955), GYG1 (107318416).
* D-Fructose <=> D-Fructose 6-phosphate. ATP + D-Fructose <=> ADP + D-Fructose 6-phosphate (R00760, EC 2.7.1.1). Catalysed by hexokinase: HK1, 107315745, HK3, 107323647.
* Sucrose <=> D-Fructose. Sucrose + H2O <=> D-Fructose + D-Glucose (R00801, EC 3.2.1.20). Catalysed by alpha-glucosidase: 107308092; maltase-glucoamylase: 107307407, SI (107318345); lysosomal alpha-glucosidase: 107320667, GAA (107321973); neutral alpha-glucosidase C: GANC (107314752).
* (S)-3-Methyl-2-oxopentanoic acid + Enzyme N6-(lipoyl)lysine <=> [Dihydrolipoyllysine-residue (2-methylpropanoyl)transferase] S-(2-methylbutanoyl)dihydrolipoyllysine + CO2 (R04225, EC 1.2.4.4). Catalysed by 2-oxoisovalerate dehydrogenase E1 component subunit alpha: BCKDHA (107307112); 2-oxoisovalerate dehydrogenase E1 component subunit beta: BCKDHB (107312019).
* Episterol + 2 Ferrocytochrome b5 + Oxygen + 2 H+ <=> 5,7,24(28)-Ergostatrienol + 2 Ferricytochrome b5 + 2 H2O (R07505). Catalysed by Delta7-sterol 5-desaturase: SC5D.
* Enzyme N6-(dihydrolipoyl)lysine + NAD+ <=> Enzyme N6-(lipoyl)lysine + NADH + H+ (R07618, EC 1.8.1.4). Catalysed by dihydrolipoyl dehydrogenase: DLD.

Other genes on the map
* PDHX (107314394): pyruvate dehydrogenase protein X component, mitochondrial isoform X1 [K13997]
* BPNT2 (107310195): Golgi-resident adenosine 3',5'-bisphosphate 3'-phosphatase [K15759; EC 3.1.3.7]

Modules complete in this genome
* C10-C20 isoprenoid biosynthesis, non-plant eukaryotes (M00367)
* C5 isoprenoid biosynthesis, mevalonate pathway (M00095)
* Heme biosynthesis, animals and fungi, glycine => heme (M00868)
